Peptidoglycan biosynthesis in Cutibacterium acnes HL096PA1
Subsystem of 1134454.3 (emmamglass/PATHGENN), a genome-scale metabolic model of Cutibacterium acnes HL096PA1. It holds 8 reactions and 6 genes.
The model file names no subsystems; reactions are grouped by the subsystem or pathway that their identifiers have in BiGG, VMH, KEGG or MetaCyc, so a group may be only a fragment of its pathway.
Identifiers like net:Neut_0907 are KEGG genes, often of other species, which seem to stand in for this genome's matching genes.

1. Udp-N-Acetylmuramoyl-L-Alanyl-D-Glutamyl-L-Lysine:Alanyl-D-Alanine Ligase (Adp-Forming), EC 6.3.2.10
   UDP-N-acetylmuramoyl-L-alanyl-D-glutamyl-L-lysine + ATP + Ala-Ala <=> UDP-N-acetylmuramoyl-L-alanyl-D-glutamyl-L-lysyl-D-alanyl-D-alanine + ADP + Phosphate + H+  (cytosol)
   Genes: net:Neut_0907 or pak:HMPREF0675_3822

2. Undecaprenyl-diphosphate phosphohydrolase, EC 3.6.1.27
   Bactoprenyl diphosphate + H2O => Phosphate + 2 H+ + Undecaprenylphosphate  (cytosol)
   Genes: pac:PPA2224

3. Udpmurac(Oyl-L-Ala-D-Gamma-Glu-L-Lys-D-Ala-D-Ala):Undecaprenyl-Phosphate Phospho-N-Acetylmuramoyl-Pentapeptide-Transferase, EC 2.7.8.13
   Undecaprenylphosphate + UDPMurAc(oyl-L-Ala-D-gamma-Glu-L-Lys-D-Ala-D-Ala) <=> MurAc(oyl-L-Ala-D-gamma-Glu-L-Lys-D-Ala-D-Ala)-diphospho- undecaprenol + UMP  (cytosol)
   Genes: pak:HMPREF0675_3823

4. Udp-N-Acetylmuramoyl-L-Alanyl-Gamma-D-Glutamyl-Meso-2,6-Diaminopimeloyl-D-Alanyl-D-Alanine:Undecaprenyl-Phosphate Phospho-N-Acetylmuramoyl-Pentapeptide-Transferase, EC 2.7.8.13
   Undecaprenylphosphate + UDP-N-acetylmuramoyl-L-alanyl-D-glutamyl-6-carboxy-L-lysyl-D-alanyl- D-alanine <=> UMP + Undecaprenyl-diphospho-N-acetylmuramoyl-L-alanyl-D-glutamyl-meso-2-6-diaminopimeloyl-D-alanyl-D-alanine  (cytosol)
   Genes: pak:HMPREF0675_3823

5. Udp-N-Acetyl-D-Glucosamine:Undecaprenyl-Diphospho-N-Acetylmuramoyl-L-Alanyl-Gamma-D-Glutamyl-Meso-2,6-Diaminopimeloyl-D-Alanyl-D-Alanine 4-Beta-N-Acetylglucosaminlytransferase, EC 2.4.1.227
   Undecaprenyl-diphospho-N-acetylmuramoyl-L-alanyl-D-glutamyl-meso-2-6-diaminopimeloyl-D-alanyl-D-alanine + UDP-N-acetylglucosamine <=> Undecaprenyl-diphospho-N-acetylmuramoyl--N-acetylglucosamine-L-ala-D-glu-meso-2-6-diaminopimeloyl-D-ala-D-ala + UDP  (cytosol)
   Genes: pak:HMPREF0675_3826 or lxy:O159_16300

6. Udp-N-Acetyl-D-Glucosamine:N-Acetyl-Alpha-D-Muramyl(Oyl-L-Ala-Gamma-D-Glu-L-Lys-D-Ala-D-Ala)-Diphosphoundecaprenol 4-Beta-N-Acetylglucosaminlytransferase, EC 2.4.1.227
   MurAc(oyl-L-Ala-D-gamma-Glu-L-Lys-D-Ala-D-Ala)-diphospho- undecaprenol + UDP-N-acetylglucosamine <=> Undecaprenyl-diphospho-N-acetylmuramoyl-(N-acetylglucosamine)-L-alanyl-gamma-D-glutamyl-L-lysyl-D-alanyl-D-alanine + UDP  (cytosol)
   Genes: pak:HMPREF0675_3826 or lxy:O159_16300

7. UDP-N-acetylmuramoyl-L-alanyl-D-glutamate:L-lysine ligase, EC 6.3.2.7
   ATP + L-Lysine + UDP-N-acetylmuramoyl-L-alanyl-D-glutamate => UDP-N-acetylmuramoyl-L-alanyl-gamma-D-glutamyl-L-lysine + ADP + Phosphate + H+  (cytosol)

8. UDP-N-acetylmuramoyl-L-alanyl-D-glutamyl-L-lysine:alanyl-D-alanine, EC 6.3.2.10
   UDP-N-acetylmuramoyl-L-alanyl-gamma-D-glutamyl-L-lysine + ATP + Ala-Ala => UDPMurAc(oyl-L-Ala-D-gamma-Glu-L-Lys-D-Ala-D-Ala) + ADP + Phosphate + H+  (cytosol)

Genes: net:Neut_0907, pak:HMPREF0675_3822, pak:HMPREF0675_3826, lxy:O159_16300, pak:HMPREF0675_3823, pac:PPA2224